Polyketide sugar unit biosynthesis in Shigella flexneri 2a str. 2457T
Subsystem of Path2Models BMID000000140769, a genome-scale metabolic model of Shigella flexneri 2a str. 2457T. It holds 4 reactions and 12 genes.
The model assigns no subsystems; reactions are grouped by the KEGG pathway of their KEGG reaction, so a group may be only a fragment of its pathway. Arrows are two-way because the pipeline did not curate directions.

- H(+) + dTDP-4-dehydro-6-deoxy-L-mannose(2-) + NADPH <=> NADP(+) + dTDP-6-deoxy-beta-L-mannose in the intracellular. dTDP-6-deoxy-L-talose:NADP+ 4-oxidoreductase (EC 1.1.1.133, 1.1.1.134), encoded by S2226 or MetaCyc_RFBD_MONOMER or MetaCyc_RFBC_MONOMER.
- dTDP-4-dehydro-6-deoxy-L-mannose(2-) <=> dTDP-4-dehydro-6-deoxy-alpha-D-glucose in the intracellular. dTDP-4-dehydro-6-deoxy-D-glucose 3,5-epimerase (EC 5.1.3.13), encoded by S2223 or MetaCyc_RFBC_MONOMER.
- H2O + dTDP-4-dehydro-6-deoxy-alpha-D-glucose <=> dTDP-alpha-D-glucose in the intracellular. dTDPglucose 4,6-hydro-lyase (EC 4.2.1.46), encoded by S2227 or S3898 or MetaCyc_RFFG_MONOMER or MetaCyc_RFBB_MONOMER.
- H(+) + diphosphate(3-) + dTDP-alpha-D-glucose <=> H(+) + dTTP(3-) + alpha-D-glucose 1-phosphate(2-) in the intracellular. dTTP:alpha-D-glucose-1-phosphate thymidylyltransferase (EC 2.7.7.24, 2.7.7.33), encoded by S2225 or S3897 or MetaCyc_RFFH_MONOMER or MetaCyc_RFBA_MONOMER.

Genes: S2226, MetaCyc_RFBD_MONOMER, MetaCyc_RFBC_MONOMER, S2223, S2227, S3898, MetaCyc_RFFG_MONOMER, MetaCyc_RFBB_MONOMER, S2225, S3897, MetaCyc_RFFH_MONOMER, MetaCyc_RFBA_MONOMER